Path2Models BMID000000140526: Pyruvate metabolism
Organism: Candidatus Arthromitus sp. SFB-rat-Yit
21 reactions and 26 genes.
The model assigns no subsystems; reactions are grouped by the KEGG pathway of their KEGG reaction, so a group may be only a fragment of its pathway. Arrows are two-way because the pipeline did not curate directions.

reaction | equation | compartment | EC | gene rule | PMID
MNXR4502_i: acetyl-CoA:phosphate acetyltransferase | CoA + acetyl phosphate(2-) ⇌ acetyl-CoA(4-) + phosphate | intracellular | 2.3.1.8 | RATSFB_0520 or MetaCyc_GJV4_558_MONOMER | -
MNXR353_i: acetaldehyde:NAD+ oxidoreductase (CoA-acetylating) | H(+) + NADH(2-) + acetyl-CoA(4-) ⇌ CoA + acetaldehyde + NAD(+) | intracellular | 1.2.1.10 | RATSFB_1172 or MetaCyc_GJV4_182_MONOMER | -
MNXR657_i: Acetaldehyde:NAD+ oxidoreductase | H2O + acetaldehyde + NAD(+) ⇌ 2 H(+) + NADH(2-) + acetate | intracellular | 1.17.1.4, 1.2.1.18, 1.2.1.19, 1.2.1.21, 1.2.1.22, 1.2.1.24, 1.2.1.28, 1.2.1.3, 1.2.1.31, 1.2.1.32, 1.2.1.36, 1.2.1.39, 1.2.1.41, 1.2.1.46, 1.2.1.47, 1.2.1.48, 1.2.1.5, 1.2.1.69, 1.2.1.8, 1.5.1.12 | MetaCyc_GJV4_182_MONOMER | -
MNXR390_i: ATP:acetate phosphotransferase | acetyl phosphate(2-) + ADP ⇌ acetate + ATP | intracellular | 2.7.2.1, 2.7.2.15 | RATSFB_0521 or MetaCyc_GJV4_559_MONOMER | -
MNXR8294_i: diphosphate:acetate phosphotransferase | acetyl phosphate(2-) + phosphate ⇌ diphosphate(3-) + acetate | intracellular | 2.7.2.12 | RATSFB_0521 | -
MNXR9724_i: Acetate:CoA ligase (ADP-forming) | CoA + acetate + ATP ⇌ acetyl-CoA(4-) + ADP + phosphate | intracellular | 6.2.1.13 | - | -
MNXR358_i: Acetyl-CoA:carbon-dioxide ligase (ADP-forming) | H(+) + malonyl-CoA(5-) + ADP + phosphate ⇌ acetyl-CoA(4-) + ATP + bicarbonate | intracellular | 6.4.1.2 | RATSFB_0704 or RATSFB_0705 or RATSFB_0706 or RATSFB_0708 | -
MNXR4112_i: Pyruvate:carbon-dioxide ligase (ADP-forming) | pyruvate + ATP + bicarbonate ⇌ H(+) + oxaloacetate + ADP + phosphate | intracellular | 6.4.1.1 | RATSFB_1016 or RATSFB_1019 or MetaCyc_GJV4_1061_MONOMER | -
MNXR3932_i: oxaloacetate carboxy-lyase (pyruvate-forming) | H(+) + oxaloacetate ⇌ CO(2) + pyruvate | intracellular | 1.1.1.38, 1.1.1.40, 4.1.1.-, 4.1.1.3 | RATSFB_1016 or RATSFB_1019 | -
MNXR56605_i: pyruvate:ferredoxin 2-oxidoreductase (CoA-acetylating) | H(+) + CO(2) + reduced ferredoxin + acetyl-CoA(4-) ⇌ CoA + oxidized ferredoxin + pyruvate | intracellular | 1.2.7.-, 1.2.7.1 | RATSFB_0460 or MetaCyc_GJV4_498_MONOMER or MetaCyc_GJV4_1223_MONOMER | -
MNXR4545_i: ATP:pyruvate 2-O-phosphotransferase | pyruvate + ATP ⇌ H(+) + ADP + phosphoenolpyruvate | intracellular | 2.7.1.40 | RATSFB_0085 or MetaCyc_GJV4_99_MONOMER | -
MNXR4389_i: ATP:pyruvate,phosphate phosphotransferase | pyruvate + ATP + phosphate ⇌ H(+) + diphosphate(3-) + AMP + phosphoenolpyruvate | intracellular | 2.7.9.1 | RATSFB_0439 or MetaCyc_GJV4_477_MONOMER | -
MNXR15015_i: NTP:pyruvate O2-phosphotransferase | pyruvate + ribonucleoside triphosphate ⇌ ribonucleoside diphosphate + phosphoenolpyruvate | intracellular | 2.7.1.40 | RATSFB_0085 | -
MNXR4414_i: ATP:pyruvate,water phosphotransferase | H2O + pyruvate + ATP ⇌ 2 H(+) + AMP + phosphoenolpyruvate + phosphate | intracellular | 2.7.9.2 | RATSFB_0085 | -
MNXR3212_i: (R)-Lactate:NAD+ oxidoreductase | H(+) + NADH(2-) + pyruvate ⇌ (R)-lactate + NAD(+) | intracellular | 1.1.1.28 | RATSFB_0390 or MetaCyc_GJV4_427_MONOMER | -
MNXR60456_i: enzyme N6-(dihydrolipoyl)lysine:NAD+ oxidoreductase | H(+) + NADH(2-) + Enzyme N6-(lipoyl)lysine ⇌ dihydrolipoylprotein + NAD(+) | intracellular | 1.8.1.4 | RATSFB_1177 or RATSFB_1178 or RATSFB_1179 or RATSFB_1180 | -
MNXR3464_i: (S)-malate:NAD+ oxidoreductase | H(+) + NADH(2-) + oxaloacetate ⇌ NAD(+) + (S)-malate | intracellular | 1.1.1.299, 1.1.1.37, 1.1.1.38 | - | -
MNXR2338_i: (S)-malate hydro-lyase (fumarate-forming) | H2O + fumarate(2-) ⇌ (S)-malate | intracellular | 4.2.1.2 | - | -
MNXR3204_i: (S)-lactaldehyde:NAD+ oxidoreductase | H2O + (S)-lactaldehyde + NAD(+) ⇌ 2 H(+) + NADH(2-) + (S)-lactate | intracellular | 1.2.1.-, 1.2.1.21, 1.2.1.22 | - | -
MNXR3215_i: (S)-Lactate:NAD+ oxidoreductase | H(+) + NADH(2-) + pyruvate ⇌ (S)-lactate + NAD(+) | intracellular | 1.1.1.27 | - | -
MNXR4175_i: Acetyl-CoA:formate C-acetyltransferase | CoA + pyruvate ⇌ acetyl-CoA(4-) + formate | intracellular | 1.97.1.4, 2.3.1.54 | - | -

Genes: RATSFB_0085, MetaCyc_GJV4_99_MONOMER, RATSFB_0520, MetaCyc_GJV4_558_MONOMER, RATSFB_0521, MetaCyc_GJV4_559_MONOMER, RATSFB_0439, MetaCyc_GJV4_477_MONOMER, RATSFB_0390, MetaCyc_GJV4_427_MONOMER, RATSFB_1016, RATSFB_1019, RATSFB_1172, MetaCyc_GJV4_182_MONOMER, RATSFB_0704, RATSFB_0705, RATSFB_0706, RATSFB_0708, MetaCyc_GJV4_1061_MONOMER, RATSFB_1177, RATSFB_1178, RATSFB_1179, RATSFB_1180, RATSFB_0460, MetaCyc_GJV4_498_MONOMER, MetaCyc_GJV4_1223_MONOMER